One subsystem of bin8.mdl (vicru93/Community-scale-metabolic-modelling-in-AD), a genome-scale metabolic model of an organism or community that the file does not name: 15 reactions and 40 genes.
The model file names no subsystems; reactions are grouped by the subsystem or pathway that their identifiers have in BiGG, VMH, KEGG or MetaCyc, so a group may be only a fragment of its pathway.

- ATP + L-Aspartate <-> ADP + 4-Phospho-L-aspartate in the cytosol. ATP:L-aspartate 4-phosphotransferase (EC 2.7.2.4), encoded by bin8_IDBA_re-assembly_contigs.fa_assembly.RAST.CDS.1340 and bin8_IDBA_re-assembly_contigs.fa_assembly.RAST.CDS.415 and bin8_IDBA_re-assembly_contigs.fa_assembly.RAST.CDS.1340_mRNA and bin8_IDBA_re-assembly_contigs.fa_assembly.RAST.CDS.415_mRNA.
- NADPH + H+ + 4-Phospho-L-aspartate -> NADP + Phosphate + L-Aspartate4-semialdehyde in the cytosol. L-Aspartate-4-semialdehyde:NADP+ oxidoreductase (phosphorylating) (EC 1.2.1.11), encoded by bin8_IDBA_re-assembly_contigs.fa_assembly.RAST.CDS.714 and bin8_IDBA_re-assembly_contigs.fa_assembly.RAST.CDS.714_mRNA.
- NAD + L-Homoserine <-> NADH + H+ + L-Aspartate4-semialdehyde in the cytosol. L-Homoserine:NAD+ oxidoreductase (EC 1.1.1.3), encoded by bin8_IDBA_re-assembly_contigs.fa_assembly.RAST.CDS.189_mRNA and bin8_IDBA_re-assembly_contigs.fa_assembly.RAST.CDS.1339 and bin8_IDBA_re-assembly_contigs.fa_assembly.RAST.CDS.1339_mRNA and bin8_IDBA_re-assembly_contigs.fa_assembly.RAST.CDS.189.
- NADP + L-Homoserine <-> NADPH + H+ + L-Aspartate4-semialdehyde in the cytosol. L-Homoserine:NADP+ oxidoreductase (EC 1.1.1.3), encoded by bin8_IDBA_re-assembly_contigs.fa_assembly.RAST.CDS.189_mRNA and bin8_IDBA_re-assembly_contigs.fa_assembly.RAST.CDS.1339 and bin8_IDBA_re-assembly_contigs.fa_assembly.RAST.CDS.1339_mRNA and bin8_IDBA_re-assembly_contigs.fa_assembly.RAST.CDS.189.
- ATP + Glycerate -> ADP + H+ + 3-Phosphoglycerate in the cytosol. ATP:(R)-glycerate 3-phosphotransferase (EC 2.7.1.31), encoded by bin8_IDBA_re-assembly_contigs.fa_assembly.RAST.CDS.1268 and bin8_IDBA_re-assembly_contigs.fa_assembly.RAST.CDS.1268_mRNA.
- NAD + 3-Phosphoglycerate <-> NADH + H+ + 3-Phosphonooxypyruvate in the cytosol. 3-Phospho-D-glycerate:NAD+ 2-oxidoreductase (EC 1.1.1.95), encoded by bin8_IDBA_re-assembly_contigs.fa_assembly.RAST.CDS.665_mRNA and bin8_IDBA_re-assembly_contigs.fa_assembly.RAST.CDS.914 and bin8_IDBA_re-assembly_contigs.fa_assembly.RAST.CDS.508_mRNA and bin8_IDBA_re-assembly_contigs.fa_assembly.RAST.CDS.914_mRNA and bin8_IDBA_re-assembly_contigs.fa_assembly.RAST.CDS.781 and bin8_IDBA_re-assembly_contigs.fa_assembly.RAST.CDS.508 and bin8_IDBA_re-assembly_contigs.fa_assembly.RAST.CDS.665 and bin8_IDBA_re-assembly_contigs.fa_assembly.RAST.CDS.781_mRNA.
- 2-Oxoglutarate + phosphoserine <-> L-Glutamate + 3-Phosphonooxypyruvate in the cytosol. 3-Phosphoserine:2-oxoglutarate aminotransferase (EC 2.6.1.52), encoded by bin8_IDBA_re-assembly_contigs.fa_assembly.RAST.CDS.782 and bin8_IDBA_re-assembly_contigs.fa_assembly.RAST.CDS.782_mRNA.
- H2O + O2 + Sarcosine -> H2O2 + Glycine + Formaldehyde in the cytosol. Sarcosine:oxygen oxidoreductase (demethylating) (EC 1.5.3.1), encoded by bin8_IDBA_re-assembly_contigs.fa_assembly.RAST.CDS.2002_mRNA and bin8_IDBA_re-assembly_contigs.fa_assembly.RAST.CDS.2002.
- H2O + Glycine + 5-10-Methylenetetrahydrofolate <-> L-Serine + Tetrahydrofolate in the cytosol. 5,10-Methylenetetrahydrofolate:glycine hydroxymethyltransferase (EC 2.1.2.1), encoded by bin8_IDBA_re-assembly_contigs.fa_assembly.RAST.CDS.904 and bin8_IDBA_re-assembly_contigs.fa_assembly.RAST.CDS.904_mRNA.
- L-Serine -> NH3 + Pyruvate in the cytosol. L-serine ammonia-lyase (EC 4.3.1.19, 4.3.1.17), encoded by bin8_IDBA_re-assembly_contigs.fa_assembly.RAST.CDS.548_mRNA and bin8_IDBA_re-assembly_contigs.fa_assembly.RAST.CDS.548 and bin8_IDBA_re-assembly_contigs.fa_assembly.RAST.CDS.547_mRNA and bin8_IDBA_re-assembly_contigs.fa_assembly.RAST.CDS.547.
- Tetrahydrofolate + S-Aminomethyldihydrolipoylprotein -> NH3 + 5-10-Methylenetetrahydrofolate + Dihydrolipolprotein in the cytosol. S-aminomethyldihydrolipoylprotein:(6S)-tetrahydrofolate aminomethyltransferase (ammonia-forming) (EC 2.1.2.10), encoded by bin8_IDBA_re-assembly_contigs.fa_assembly.RAST.CDS.1127 and bin8_IDBA_re-assembly_contigs.fa_assembly.RAST.CDS.287 and bin8_IDBA_re-assembly_contigs.fa_assembly.RAST.CDS.1127_mRNA.
- Glycine + H+ + Lipoylprotein -> CO2 + S-Aminomethyldihydrolipoylprotein in the cytosol. glycine:lipoylprotein oxidoreductase (decarboxylating and acceptor-aminomethylating) (EC 1.4.4.2), encoded by (bin8_IDBA_re-assembly_contigs.fa_assembly.RAST.CDS.1126_mRNA and bin8_IDBA_re-assembly_contigs.fa_assembly.RAST.CDS.1126) or (bin8_IDBA_re-assembly_contigs.fa_assembly.RAST.CDS.454_mRNA and bin8_IDBA_re-assembly_contigs.fa_assembly.RAST.CDS.454) or (bin8_IDBA_re-assembly_contigs.fa_assembly.RAST.CDS.453 and bin8_IDBA_re-assembly_contigs.fa_assembly.RAST.CDS.453_mRNA).
- NAD + L-Threonine <-> NADH + H+ + L-2-Amino-acetoacetate in the cytosol. L-Threonine:NAD+ oxidoreductase (EC 1.1.1.103), encoded by bin8_IDBA_re-assembly_contigs.fa_assembly.RAST.CDS.288.
- H2O + phosphoserine -> Phosphate + L-Serine in the cytosol. O-phospho-L-serine phosphohydrolase (EC 3.1.3.3), no gene assigned.
- S-Adenosyl-homocysteine + H+ + Sarcosine -> S-Adenosyl-L-methionine + Glycine in the cytosol. S-Adenosyl-L-methionine:glycine N-methyltransferase (EC 2.1.1.156, 2.1.1.162, 2.1.1.20), no gene assigned.

Genes: bin8_IDBA_re-assembly_contigs.fa_assembly.RAST.CDS.548_mRNA, bin8_IDBA_re-assembly_contigs.fa_assembly.RAST.CDS.548, bin8_IDBA_re-assembly_contigs.fa_assembly.RAST.CDS.547_mRNA, bin8_IDBA_re-assembly_contigs.fa_assembly.RAST.CDS.547, bin8_IDBA_re-assembly_contigs.fa_assembly.RAST.CDS.1340, bin8_IDBA_re-assembly_contigs.fa_assembly.RAST.CDS.415, bin8_IDBA_re-assembly_contigs.fa_assembly.RAST.CDS.1340_mRNA, bin8_IDBA_re-assembly_contigs.fa_assembly.RAST.CDS.415_mRNA, bin8_IDBA_re-assembly_contigs.fa_assembly.RAST.CDS.1268, bin8_IDBA_re-assembly_contigs.fa_assembly.RAST.CDS.1268_mRNA, bin8_IDBA_re-assembly_contigs.fa_assembly.RAST.CDS.904, bin8_IDBA_re-assembly_contigs.fa_assembly.RAST.CDS.904_mRNA, bin8_IDBA_re-assembly_contigs.fa_assembly.RAST.CDS.2002_mRNA, bin8_IDBA_re-assembly_contigs.fa_assembly.RAST.CDS.2002, bin8_IDBA_re-assembly_contigs.fa_assembly.RAST.CDS.189_mRNA, bin8_IDBA_re-assembly_contigs.fa_assembly.RAST.CDS.1339, bin8_IDBA_re-assembly_contigs.fa_assembly.RAST.CDS.1339_mRNA, bin8_IDBA_re-assembly_contigs.fa_assembly.RAST.CDS.189, bin8_IDBA_re-assembly_contigs.fa_assembly.RAST.CDS.714, bin8_IDBA_re-assembly_contigs.fa_assembly.RAST.CDS.714_mRNA, bin8_IDBA_re-assembly_contigs.fa_assembly.RAST.CDS.1126_mRNA, bin8_IDBA_re-assembly_contigs.fa_assembly.RAST.CDS.1126, bin8_IDBA_re-assembly_contigs.fa_assembly.RAST.CDS.454_mRNA, bin8_IDBA_re-assembly_contigs.fa_assembly.RAST.CDS.454, bin8_IDBA_re-assembly_contigs.fa_assembly.RAST.CDS.453, bin8_IDBA_re-assembly_contigs.fa_assembly.RAST.CDS.453_mRNA, bin8_IDBA_re-assembly_contigs.fa_assembly.RAST.CDS.665_mRNA, bin8_IDBA_re-assembly_contigs.fa_assembly.RAST.CDS.914, bin8_IDBA_re-assembly_contigs.fa_assembly.RAST.CDS.508_mRNA, bin8_IDBA_re-assembly_contigs.fa_assembly.RAST.CDS.914_mRNA, bin8_IDBA_re-assembly_contigs.fa_assembly.RAST.CDS.781, bin8_IDBA_re-assembly_contigs.fa_assembly.RAST.CDS.508, bin8_IDBA_re-assembly_contigs.fa_assembly.RAST.CDS.665, bin8_IDBA_re-assembly_contigs.fa_assembly.RAST.CDS.781_mRNA, bin8_IDBA_re-assembly_contigs.fa_assembly.RAST.CDS.1127, bin8_IDBA_re-assembly_contigs.fa_assembly.RAST.CDS.287, bin8_IDBA_re-assembly_contigs.fa_assembly.RAST.CDS.1127_mRNA, bin8_IDBA_re-assembly_contigs.fa_assembly.RAST.CDS.288, bin8_IDBA_re-assembly_contigs.fa_assembly.RAST.CDS.782, bin8_IDBA_re-assembly_contigs.fa_assembly.RAST.CDS.782_mRNA

Subsystem: Glycine, serine and threonine metabolism